Galactose metabolism in Campylobacter coli 2548
Subsystem of AGORA2 Campylobacter coli 2548, a genome-scale metabolic model of Campylobacter coli 2548, version 2.01. It holds 4 reactions and 9 genes.

- 2-Dehydro-3-deoxy-D-galactonate 6-phosphate <=> Glyceraldehyde 3-phosphate + Pyruvate in the cytosol. 2-dehydro-3-deoxy-6-phosphogalactonate aldolase (EC 4.1.2.21), encoded by dba [WP_002779270.1] or FOC43_RS05680 [WP_002780678.1] or CCO105_RS06890. MetaNetX MNXR55208.
- D-Glucose 1-phosphate + H+ + UTP <=> Diphosphate + UDPglucose in the cytosol. UTP-Glucose-1-Phosphate Uridylyltransferase (EC 2.7.7.9), encoded by CCO105_RS06035 or galU [WP_002779506.1]. MetaNetX MNXR69105.
- UDPglucose <=> UDP-D-galactose(2-) in the cytosol. UDPglucose 4-Epimerase (EC 5.1.3.2), encoded by WP_002787739.1 or CCO105_RS00835 or CCO105_RS05625. KEGG R00291; MetaNetX MNXR105057.
- 1,4-Lactone + H2O <=> 4-Hydroxyacid + H+ in the cytosol. 1,4-Lactone hydroxyacylhydrolase, encoded by pth [WP_002778160.1].